TparvaMuguga (maureencarey/paradigm): Threonine and Lysine Metabolism
Organism: an organism or community that the file does not name
4 reactions and 1 gene.
The model file names no subsystems; reactions are grouped by the subsystem or pathway that their identifiers have in BiGG, VMH, KEGG or MetaCyc, so a group may be only a fragment of its pathway.

1. L-allo-threonine dehydrogenase (ATHRDHr), EC 1.1.1.381
   L-Allo-threonine + NADP+ => L-2-Amino-3-oxobutanoate + H+ + NADPH  (cytosol)
   Genes: TP04_0606-t26_1-p1

2. L aminoadipate semialdehyde dehydrogenase  NADH (AASAD2), EC 1.2.1.31
   L 2 Aminoadipate + ATP + H+ + NADH => L 2 Aminoadipate 6 semialdehyde + AMP + NAD+ + Diphosphate  (cytosol)

3. Saccharopine dehydrogenase  NADP  L glutamate forming (SACCD1), EC 1.5.1.10, 1.5.1.9
   L 2 Aminoadipate 6 semialdehyde + L-Glutamate + H+ + NADPH => H2O + NADP+ + L Saccharopine  (cytosol)

4. Saccharopine dehydrogenase  NAD  L lysine forming (SACCD2), EC 1.5.1.7
   H2O + NAD+ + L Saccharopine <=> 2-Oxoglutarate + H+ + L-Lysine + NADH  (cytosol)